AGORA2 Enterococcus faecium 9830091 5: Thiamine metabolism
Organism: Enterococcus faecium 9830091 5
5 reactions and 6 genes.

1. hydroxymethylpyrimidine kinase (ATP), EC 2.7.1.49
   4-Amino-5-hydroxymethyl-2-methylpyrimidine + ATP → 4-Amino-2-methyl-5-phosphomethylpyrimidine + ADP + proton  (cytosol)
   Genes: SGG_RS10040

2. phosphomethylpyrimidine kinase, EC 2.7.4.7
   4-Amino-2-methyl-5-phosphomethylpyrimidine + ATP → 2-Methyl-4-amino-5-hydroxymethylpyrimidine diphosphate + ADP  (cytosol)
   Genes: 1157433.3.1406_18.peg

3. tRNA uracil 4-sulfurtransferase
   Adenylyl-[ThiS protein] + S-sulfanylcysteine-[IscS protein] + Nicotinamide adenine dinucleotide phosphate - reduced ⇌ AMP + HS-[IscS protein] + Nicotinamide adenine dinucleotide phosphate + Thiocarboxy-[ThiS protein]  (cytosol)
   Genes: 1157433.3.1439_15.peg

4. thiazole phosphate synthesis
   ATP + L-cysteine + 1-deoxy-D-xylulose 5-phosphate + L-tyrosine → 4-Hydroxy-benzyl alcohol + 4-Methyl-5-(2-phosphoethyl)-thiazole + L-alanine + AMP + Carbon dioxide + Water + proton + Diphosphate  (cytosol)
   Genes: unknown genes and (SGG_RS10355 or SGG_RS14985) and unknown genes

5. Thiamin Pyrophosphokinase (Ec 2.7.6.2)
   ATP + Thiamin → AMP + proton + Thiamine diphosphate  (cytosol)
   Genes: SGG_RS06075